Phenylalanine metabolism in Chlamydia trachomatis (strain L2c)
Subsystem of Path2Models BMID000000141482, a genome-scale metabolic model of Chlamydia trachomatis (strain L2c). It holds 1 reaction and 1 gene.
The model assigns no subsystems; reactions are grouped by the KEGG pathway of their KEGG reaction, so a group may be only a fragment of its pathway. Arrows are two-way because the pipeline did not curate directions.

reaction | equation | compartment | EC | gene rule | PMID
L-Phenylalanine:2-oxoglutarate aminotransferase | 2-oxoglutarate + L-phenylalanine <-> keto-phenylpyruvate + L-glutamate | intracellular | 2.6.1.1, 2.6.1.24, 2.6.1.42, 2.6.1.5, 2.6.1.57, 2.6.1.58, 2.6.1.60, 2.6.1.7, 2.6.1.9 | MetaCyc_GJU4_672_MONOMER | -